One subsystem of eciSM966 (ecModels, model), a genome-scale metabolic model of an organism that the file does not name: 48 reactions and 28 genes.

1. Phospholipid:1,2-diacyl-sn-glycerol O-acyltransferase (No1)
   1,2-diacyl-sn-glycerol [mitochondrion] + phospholipid [mitochondrion] + 0.080221 prot_W0TG07 [cytoplasm] -> lysophospholipid [mitochondrion] + triglyceride [mitochondrion]
   Genes: LRO1

2. Phospholipid:1,2-diacyl-sn-glycerol O-acyltransferase (No1)
   1,2-diacyl-sn-glycerol [endoplasmic Reticulum] + phospholipid [endoplasmic Reticulum] + 0.080221 prot_W0TG07 [cytoplasm] -> lysophospholipid [endoplasmic Reticulum] + triglyceride [endoplasmic Reticulum]
   Genes: LRO1

3. sn-glycerol-3-phosphate phosphohydrolase, EC 3.1.3.21
   glycerol 3-phosphate + H2O -> glycerol + phosphate  (cytoplasm)
   Genes: RHR2

4. glycerol:NAD+ 2-oxidoreductase, EC 1.1.1.6
   glycerol + NAD -> glycerone + H+ + NADH  (cytoplasm)
   Genes: YPR1 or YPR1

5. ATP:glycerone phosphotransferase, EC 2.7.1.29
   ATP + glycerone -> ADP + dihydroxyacetone phosphate + H+  (cytoplasm)
   Genes: DAK1

6. glycerol:NAD+ 2-oxidoreductase (reversible), EC 1.1.1.6
   glycerone + H+ + NADH -> glycerol + NAD  (cytoplasm)
   Genes: YPR1 or YPR1

7. Glycerol:NAD+ oxidoreductase (arm)
   glycerol + NAD -> pmet_r_0336  (cytoplasm)
   Genes: ARA1 or XYL1 or YPR1 or YPR1

8. Glycerol:NAD+ oxidoreductase (No1)
   1.0443e-06 prot_W0T8D0 + pmet_r_0336 -> D-glyceraldehyde + H+ + NADH  (cytoplasm)
   Genes: ARA1

9. Glycerol:NADP+ oxidoreductase, EC 1.1.1.2, 1.1.1.21, 1.1.1.72
   D-glyceraldehyde + H+ + NADPH -> glycerol + NADP(+)  (cytoplasm)
   Genes: ADH1 or ADH2 or ADH3 or ADH4 or ADH6 or GRE2

10. ATP:glycerol 3-phosphotransferase (No1)
   ATP + glycerol + 1.6633e-07 prot_W0TI27 -> ADP + glycerol 3-phosphate + H+  (cytoplasm)
   Genes: GUT1

11. acyl-CoA:sn-glycerol-3-phosphate 1-O-acyltransferase (arm)
   acyl-CoA + glycerol 3-phosphate -> pmet_r_0342  (cytoplasm)
   Genes: GPT2 or SCT1

12. acyl-CoA:sn-glycerol-3-phosphate 1-O-acyltransferase (No1)
   pmet_r_0342 + 0.0030259 prot_W0T7E0 -> 1-acyl-sn-glycerol 3-phosphate + CoA  (cytoplasm)
   Genes: GPT2

13. acyl-CoA:1-acyl-sn-glycerol-3-phosphate 2-O-acyltransferase (arm)
   1-acyl-sn-glycerol 3-phosphate + acyl-CoA -> pmet_r_0348  (cytoplasm)
   Genes: ALE1 or SLC1 or TGL4

14. acyl-CoA:1-acyl-sn-glycerol-3-phosphate 2-O-acyltransferase (No1)
   pmet_r_0348 + 8.2305e-06 prot_W0TAY5 -> CoA + phosphatidate  (cytoplasm)
   Genes: ALE1

15. 1,2-Diacyl-sn-glycerol 3-phosphate phosphohydrolase (No1)
   H2O + phosphatidate + 7.8468e-07 prot_W0T7V9 -> 1,2-diacyl-sn-glycerol + phosphate  (cytoplasm)
   Genes: DPP1

16. Phospholipid:1,2-diacyl-sn-glycerol O-acyltransferase (No1)
   1,2-diacyl-sn-glycerol + phospholipid + 0.080221 prot_W0TG07 -> lysophospholipid + triglyceride  (cytoplasm)
   Genes: LRO1

17. Triacylglycerol acylhydrolase (arm)
   H2O + triglyceride -> pmet_r_0349  (cytoplasm)
   Genes: ATG15 or KLMA_60413 or KLMA_60415 or KLMA_60426 or LDH1 or TGL2 or TGL3 or TGL4

18. Triacylglycerol acylhydrolase (No1)
   pmet_r_0349 + 5.623e-07 prot_W0T8T8 -> 1,2-diacyl-sn-glycerol + fatty acid  (cytoplasm)
   Genes: ATG15

19. acyl-CoA:1,2-diacyl-sn-glycerol O-acyltransferase (No1)
   1,2-diacyl-sn-glycerol + acyl-CoA + 0.00030193 prot_W0T776 -> CoA + triglyceride  (cytoplasm)
   Genes: DGA1

20. 1,2-diacyl-sn-glycerol acylhydrolase (arm)
   1,2-diacyl-sn-glycerol + H2O -> pmet_r_0351  (cytoplasm)
   Genes: ATG15 or KLMA_60413 or KLMA_60415 or KLMA_60426 or LDH1 or TGL2 or TGL3 or TGL4

21. 1,2-diacyl-sn-glycerol acylhydrolase (No1)
   5.623e-07 prot_W0T8T8 + pmet_r_0351 -> 1-acylglycerol + fatty acid  (cytoplasm)
   Genes: ATG15

22. 1-acylglycerol acylhydrolase (No1)
   1-acylglycerol + H2O + 0.00024582 prot_W0TDJ9 -> fatty acid + glycerol  (cytoplasm)
   Genes: YJU3

23. Acyl-CoA:2-acylglycerol O-acyltransferase (No1)
   1-acylglycerol + acyl-CoA + 0.00030193 prot_W0T776 -> 1,2-diacyl-sn-glycerol + CoA  (cytoplasm)
   Genes: DGA1

24. 1,2-diacyl-sn-glycerol acylhydrolase (No2)
   1.7738e-06 prot_W0THU8 + pmet_r_0351 -> 1-acylglycerol + fatty acid  (cytoplasm)
   Genes: KLMA_60413

25. 1,2-diacyl-sn-glycerol acylhydrolase (No3)
   1.7738e-06 prot_W0TFW1 + pmet_r_0351 -> 1-acylglycerol + fatty acid  (cytoplasm)
   Genes: KLMA_60415

26. 1,2-diacyl-sn-glycerol acylhydrolase (No4)
   5.623e-07 prot_W0TDJ3 + pmet_r_0351 -> 1-acylglycerol + fatty acid  (cytoplasm)
   Genes: KLMA_60426

27. 1,2-diacyl-sn-glycerol acylhydrolase (No5)
   5.623e-07 prot_W0T5P9 + pmet_r_0351 -> 1-acylglycerol + fatty acid  (cytoplasm)
   Genes: LDH1

28. 1,2-diacyl-sn-glycerol acylhydrolase (No6)
   5.623e-07 prot_W0T4J5 + pmet_r_0351 -> 1-acylglycerol + fatty acid  (cytoplasm)
   Genes: TGL2

29. 1,2-diacyl-sn-glycerol acylhydrolase (No7)
   5.623e-07 prot_W0T3Z8 + pmet_r_0351 -> 1-acylglycerol + fatty acid  (cytoplasm)
   Genes: TGL3

30. 1,2-diacyl-sn-glycerol acylhydrolase (No8)
   1.7738e-06 prot_W0T7F0 + pmet_r_0351 -> 1-acylglycerol + fatty acid  (cytoplasm)
   Genes: TGL4

31. Triacylglycerol acylhydrolase (No2)
   pmet_r_0349 + 1.7738e-06 prot_W0THU8 -> 1,2-diacyl-sn-glycerol + fatty acid  (cytoplasm)
   Genes: KLMA_60413

32. Triacylglycerol acylhydrolase (No3)
   pmet_r_0349 + 1.7738e-06 prot_W0TFW1 -> 1,2-diacyl-sn-glycerol + fatty acid  (cytoplasm)
   Genes: KLMA_60415

33. Triacylglycerol acylhydrolase (No4)
   pmet_r_0349 + 5.623e-07 prot_W0TDJ3 -> 1,2-diacyl-sn-glycerol + fatty acid  (cytoplasm)
   Genes: KLMA_60426

34. Triacylglycerol acylhydrolase (No5)
   pmet_r_0349 + 5.623e-07 prot_W0T5P9 -> 1,2-diacyl-sn-glycerol + fatty acid  (cytoplasm)
   Genes: LDH1

35. Triacylglycerol acylhydrolase (No6)
   pmet_r_0349 + 5.623e-07 prot_W0T4J5 -> 1,2-diacyl-sn-glycerol + fatty acid  (cytoplasm)
   Genes: TGL2

36. Triacylglycerol acylhydrolase (No7)
   pmet_r_0349 + 5.623e-07 prot_W0T3Z8 -> 1,2-diacyl-sn-glycerol + fatty acid  (cytoplasm)
   Genes: TGL3

37. Triacylglycerol acylhydrolase (No8)
   1.7738e-06 prot_W0T7F0 + pmet_r_0349 -> 1,2-diacyl-sn-glycerol + fatty acid  (cytoplasm)
   Genes: TGL4

38. acyl-CoA:1-acyl-sn-glycerol-3-phosphate 2-O-acyltransferase (No2)
   pmet_r_0348 + 2.0129e-05 prot_W0TDL8 -> CoA + phosphatidate  (cytoplasm)
   Genes: SLC1

39. acyl-CoA:1-acyl-sn-glycerol-3-phosphate 2-O-acyltransferase (No3)
   pmet_r_0348 + 1.7738e-06 prot_W0T7F0 -> CoA + phosphatidate  (cytoplasm)
   Genes: TGL4

40. acyl-CoA:sn-glycerol-3-phosphate 1-O-acyltransferase (No2)
   pmet_r_0342 + 0.0030259 prot_W0T7L9 -> 1-acyl-sn-glycerol 3-phosphate + CoA  (cytoplasm)
   Genes: SCT1

41. Glycerol:NAD+ oxidoreductase (reversible) (arm)
   D-glyceraldehyde + H+ + NADH -> pmet_r_0336_REV  (cytoplasm)
   Genes: ARA1 or XYL1 or YPR1 or YPR1

42. Glycerol:NAD+ oxidoreductase (reversible) (No1)
   1.5347e-05 prot_W0T8D0 + pmet_r_0336_REV -> glycerol + NAD  (cytoplasm)
   Genes: ARA1

43. Glycerol:NAD+ oxidoreductase (reversible) (No2)
   1.5347e-05 prot_W0T4K1 + pmet_r_0336_REV -> glycerol + NAD  (cytoplasm)
   Genes: XYL1

44. Glycerol:NAD+ oxidoreductase (reversible) (No3)
   1.5347e-05 prot_W0T633 + pmet_r_0336_REV -> glycerol + NAD  (cytoplasm)
   Genes: YPR1

45. Glycerol:NAD+ oxidoreductase (reversible) (No4)
   1.5347e-05 prot_W0T947 + pmet_r_0336_REV -> glycerol + NAD  (cytoplasm)
   Genes: YPR1

46. Glycerol:NAD+ oxidoreductase (No2)
   1.0443e-06 prot_W0T4K1 + pmet_r_0336 -> D-glyceraldehyde + H+ + NADH  (cytoplasm)
   Genes: XYL1

47. Glycerol:NAD+ oxidoreductase (No3)
   pmet_r_0336 + 1.0443e-06 prot_W0T633 -> D-glyceraldehyde + H+ + NADH  (cytoplasm)
   Genes: YPR1

48. Glycerol:NAD+ oxidoreductase (No4)
   pmet_r_0336 + 1.0443e-06 prot_W0T947 -> D-glyceraldehyde + H+ + NADH  (cytoplasm)
   Genes: YPR1

Subsystem: Glycerolipid metabolism